469616.30 (emmamglass/PATHGENN): Valine, leucine and isoleucine degradation
Organism: Fusobacterium mortiferum ATCC 9817
9 reactions and 4 genes.
The model file names no subsystems; reactions are grouped by the subsystem or pathway that their identifiers have in BiGG, VMH, KEGG or MetaCyc, so a group may be only a fragment of its pathway.
Identifiers like psyt:DSAG12_01122 are KEGG genes, often of other species, which seem to stand in for this genome's matching genes.

1. Isovaleryl-Coa Dehydrogenase, EC 1.3.8.4, 1.3.99.10, 1.3.99.3
   Isovaleryl-CoA + FAD ⇌ Dimethylacryloyl-CoA + FADH2  (cytosol)
   Genes: psyt:DSAG12_01122

2. (R)-Methylmalonyl-Coa Coa-Carbonylmutase, EC 5.4.99.2
   L-methylmalonyl-CoA ⇌ Succinyl-CoA  (cytosol)
   Genes: hcv:FTV88_3236

3. Valine Transaminase, EC 2.6.1.42, 2.6.1.6
   L-Valine + 2-Oxoglutarate ⇌ L-Glutamate + 3-Methyl-2-oxobutanoate  (cytosol)
   Genes: fmo:C4N19_11160

4. Isoleucine Transaminase, EC 2.6.1.42
   L-Isoleucine + 2-Oxoglutarate ⇌ L-Glutamate + 3MOP  (cytosol)
   Genes: fmo:C4N19_11160

5. BRANCHED-CHAINAMINOTRANSFERLEU-RXN, EC 2.6.1.42, 2.6.1.6, 2.6.1.67
   L-Leucine + 2-Oxoglutarate ⇌ 4MOP + L-Glutamate  (cytosol)
   Genes: fmo:C4N19_11160

6. 3-methyl-2-oxobutanoate dehydrogenase, 4-Methyl-2-oxopentanoate transforming, EC 1.2.4.4
   TPP + H+ + 4MOP ⇌ 3-Methyl-1-hydroxybutyl-TPP + CO2  (cytosol)
   Genes: sta:STHERM_c19760

7. 3-methyl-2-oxobutanoate dehydrogenase, 3-Methyl-2-oxopentanoate transforming, EC 1.2.4.4
   TPP + H+ + 3MOP ⇌ 2-Methyl-1-hydroxybutyl-TPP + CO2  (cytosol)
   Genes: sta:STHERM_c19760

8. 3-methyl-2-oxobutanoate dehydrogenase, EC 1.2.4.4
   TPP + H+ + 3-Methyl-2-oxobutanoate ⇌ CO2 + 2-Methyl-1-hydroxypropyl-TPP  (cytosol)
   Genes: sta:STHERM_c19760

9. 3-methyl-2-oxobutanoate dehydrogenase, 2-Methyl-1-hydroxypropyl-ThPP transforming, EC 1.2.4.4
   2-Methyl-1-hydroxypropyl-TPP + Lipoamide ⇌ TPP + S-(2-Methylpropionyl)-dihydrolipoamide  (cytosol)
   Genes: sta:STHERM_c19760